# Cardiolipin Biosynthesis CL(i-14:0/i-21:0/i-22:0/23:0) (SMP0486743)

Organism: Homo sapiens
Category: Metabolite Pathway / Metabolic

## Summary
Cardiolipin (CL) is an important component of the inner mitochondrial membrane where it constitutes about 20% of the total lipid composition. It is essential for the optimal function of numerous enzymes that are involved in mitochondrial energy metabolism (Wikipedia). Cardiolipin biosynthesis occurs mainly in the mitochondria, but there also exists an alternative synthesis route for CDP-diacylglycerol that takes place in the endoplasmic reticulum. This second route may supplement this pathway. All membrane-localized enzymes are coloured dark green in the image. First, dihydroxyacetone phosphate (or glycerone phosphate) from glycolysis is used by the cytosolic enzyme glycerol-3-phosphate dehydrogenase [NAD(+)] to synthesize sn-glycerol 3-phosphate. Second, the mitochondrial outer membrane enzyme glycerol-3-phosphate acyltransferase esterifies an acyl-group to the sn-1 position of sn-glycerol 3-phosphate to form 1-acyl-sn-glycerol 3-phosphate (lysophosphatidic acid or LPA). Third, the enzyme 1-acyl-sn-glycerol-3-phosphate acyltransferase converts LPA into phosphatidic acid (PA or 1,2-diacyl-sn-glycerol 3-phosphate) by esterifying an acyl-group to the sn-2 position of the glycerol backbone. PA is then transferred to the inner mitochondrial membrane to continue cardiolipin synthesis. Fourth, magnesium-dependent phosphatidate cytidylyltransferase catalyzes the conversion of PA into CDP-diacylglycerol. Fifth, CDP-diacylglycerol--glycerol-3-phosphate 3-phosphatidyltransferase synthesizes phosphatidylglycerophosphate (PGP). Sixth, phosphatidylglycerophosphatase and protein-tyrosine phosphatase dephosphorylates PGP to form phosphatidylglycerol (PG). Last, cardiolipin synthase catalyzes the synthesis of cardiolipin by transferring a phosphatidyl group from a second CDP-diacylglycerol to PG. It requires a divalent metal cation cofactor.

## Proteins
Glycerol-3-phosphate dehydrogenase [NAD(+)], cytoplasmic (GPD1, P21695); 1-Acyl-sn-glycerol-3-phosphate acyltransferase epsilon (AGPAT5, Q9NUQ2); Phosphatidate cytidylyltransferase 2 (CDS2, O95674); CDP-diacylglycerol--glycerol-3-phosphate 3-phosphatidyltransferase, mitochondrial (PGS1, Q32NB8); Phosphatidylglycerophosphatase and protein-tyrosine phosphatase 1 (PTPMT1, Q8WUK0); Cardiolipin synthase (CRLS1, Q9UJA2); Glycerol-3-phosphate acyltransferase

## Genes in the diagram
GPAM

## Metabolites
CDP-DG(i-14:0/i-21:0); Coenzyme A; Cytidine monophosphate; Cytidine triphosphate; Dihydroxyacetone phosphate; Glycerol 3-phosphate; Hydrogen Ion; Isoheneicosanoyl-CoA; Isotetradecanoyl-CoA; LysoPA(i-14:0/0:0); NAD; NADH; PG(16:0/16:0); Phosphate; Pyrophosphate; Water

## Reactions among these elements
1. Dihydroxyacetone phosphate + NADH => Glycerol 3-phosphate + NAD; catalyst: Glycerol-3-phosphate dehydrogenase [NAD(+)], cytoplasmic (GPD1)
2. Isotetradecanoyl-CoA + Glycerol 3-phosphate => Coenzyme A + LysoPA(i-14:0/0:0); catalyst: Glycerol-3-phosphate acyltransferase (GPAM)

## References
PMID 16678169, PMID 21173190, PMID 22409430, PMID 16460752, PMID 18238778, PMID 24549054, PMID 7772607, PMID 14702039, PMID 17974005